Organism: Homo sapiens
Category: Metabolite Pathway / Metabolic

Description:
A triglyceride (TG, triacylglycerol, TAG, or triacylglyceride) is an ester derived from glycerol and three fatty acids. Triglycerides are the main constituents of body fat in humans and other animals, as well as vegetable fat. They are also present in the blood to enable the bidirectional transference of adipose fat and blood glucose from the liver, and are a major component of human skin oils. (Wikipedia) De novo biosynthesis of triglycerides is also known as the phosphatidic acid pathway, and it is mainly associated with the liver and adipose tissue. All membrane-localized enzymes are coloured dark green in the image. First, dihydroxyacetone phosphate (or glycerone phosphate) from glycolysis is used by the cytosolic enzyme glycerol-3-phosphate dehydrogenase [NAD(+)] to synthesize sn-glycerol 3-phosphate. Second, the mitochondrial outer membrane enzyme glycerol-3-phosphate acyltransferase esterifies an acyl-group to the sn-1 position of sn-glycerol 3-phosphate to form 1-acyl-sn-glycerol 3-phosphate (lysophosphatidic acid or LPA). The next three steps are localized to the endoplasmic reticulum membrane. The enzyme 1-acyl-sn-glycerol-3-phosphate acyltransferase converts LPA into phosphatidic acid (1,2-diacyl-sn-glycerol 3-phosphate) by esterifying an acyl-group to the sn-2 position of the glycerol backbone. Next, magnesium-dependent phosphatidate phosphatase catalyzes the conversion of phosphatidic acid into diacylglycerol. Last, the enzyme diacylglycerol O-acyltransferase synthesizes triacylglycerol from diacylglycerol and a fatty acyl-CoA.

Reactions:
1. NADH + Dihydroxyacetone phosphate + Hydrogen Ion => NAD + Glycerol 3-phosphate; enzyme: Glycerol-3-phosphate dehydrogenase [NAD(+)], cytoplasmic (GPD1)
2. Eicosanoyl-CoA + Glycerol 3-phosphate => Coenzyme A + LPA(20:0/0:0); enzyme: Glycerol-3-phosphate acyltransferase 1, mitochondrial (GPAM)
3. LPA(20:0/0:0) + Heneicosanoyl-CoA => Coenzyme A + PA(20:0/21:0); enzyme: 1-acyl-sn-glycerol-3-phosphate acyltransferase alpha (AGPAT1)
4. Water + PA(20:0/21:0) => DG(20:0/21:0/0:0) + Phosphate; enzyme: Phosphatidate phosphatase LPIN1 (LPIN1)
5. DG(20:0/21:0/0:0) + Decanoyl-CoA => Coenzyme A + TG(20:0/21:0/10:0); enzyme: Diacylglycerol O-acyltransferase 1 (DGAT1)

Linked pathways:
Glycolysis via Dihydroxyacetone phosphate

Proteins:
Glycerol-3-phosphate acyltransferase 1, mitochondrial (GPAM, Q9HCL2); Glycerol-3-phosphate dehydrogenase [NAD(+)], cytoplasmic (GPD1, P21695); 1-acyl-sn-glycerol-3-phosphate acyltransferase alpha (AGPAT1, Q99943); Diacylglycerol O-acyltransferase 1 (DGAT1, O75907); Phosphatidate phosphatase LPIN1 (LPIN1, Q14693)

Metabolites:
Coenzyme A; DG(20:0/21:0/0:0); Decanoyl-CoA; Dihydroxyacetone phosphate; Eicosanoyl-CoA; Glycerol 3-phosphate; Heneicosanoyl-CoA; Hydrogen Ion; LPA(20:0/0:0); NAD; NADH; PA(20:0/21:0); Phosphate; TG(20:0/21:0/10:0); Water

References:
PMID 18238778, PMID 21873652, PMID 16214399, PMID 8944226, PMID 24549054, PMID 7772607, PMID 14702039, PMID 17974005

Pathway: De Novo Triacylglycerol Biosynthesis TG(20:0/21:0/10:0) (SMP0026367, PW027242)